One subsystem of AGORA2 Acinetobacter baumannii OIFC143, a genome-scale metabolic model of Acinetobacter baumannii OIFC143, version 2.01: 25 reactions and 37 genes.

reaction | equation | compartment | EC | gene rule | PMID
alcohol dehydrogenase (ethanol) | Ethanol + Nicotinamide adenine dinucleotide <-> Acetaldehyde + proton + Nicotinamide adenine dinucleotide - reduced | cytosol | 1.1.1.1, 1.1.1.71 | ACIN5143_RS17355 or ACIN5143_RS12435 or ACIN5143_RS13755 or ACIN5143_RS08160 or ACIN5143_RS21275 or ACIN5143_RS20840 | -
Aldehyde Dehydrogenase (Acetaldehyde, NAD) | Acetaldehyde + Water + Nicotinamide adenine dinucleotide -> Acetate + 2 proton + Nicotinamide adenine dinucleotide - reduced | cytosol | 1.2.1.3, 1.2.1.5 | ACIN5143_RS24375 or ACIN5143_RS12780 or ACIN5143_RS20825 or ACIN5143_RS07250 or ACIN5143_RS09870 or ACIN5143_RS08155 or ACIN5143_RS18565 or ACIN5143_RS08280 | -
Acetyl Coenzyme A Synthetase | Acetate + ATP + Coenzyme A -> Acetyl-CoA + AMP + Diphosphate | cytosol | 6.2.1.1 | ACIN5143_RS14620 | -
pyruvate dehydrogenase (dihydrolipoamide) reversible | S-Acetyldihydrolipoamide + Coenzyme A <-> Acetyl-CoA + dihydrolipoamide | cytosol | 2.3.1.12 | ACIN5143_RS14525 or ACIN5143_RS11735 | -
pyruvate dehydrogenase (dihydrolipoamide dehydrogenase) | dihydrolipoamide + Nicotinamide adenine dinucleotide -> proton + lipoamide + Nicotinamide adenine dinucleotide - reduced | cytosol | 1.8.1.4 | ACIN5143_RS16300 or ACIN5143_RS17435 or ACIN5143_RS11740 | -
Thiamin diphosphate carboxylase | Acetaldehyde + Thiamine diphosphate <-> Hydroxy ethyl Thiamin diphosphate | cytosol | - | ACIN5143_RS18575 | -
aldehyde dehydrogenase D glyceraldehyde NAD | D-Glyceraldehyde + Water + Nicotinamide adenine dinucleotide -> D-glycerate + 2 proton + Nicotinamide adenine dinucleotide - reduced | cytosol | - | ACIN5143_RS09870 or ACIN5143_RS20825 or ACIN5143_RS07250 or ACIN5143_RS24375 or ACIN5143_RS12780 or ACIN5143_RS08280 or ACIN5143_RS18565 or ACIN5143_RS08155 | -
Enolase | D-Glycerate 2-phosphate <-> Water + Phosphoenolpyruvate | cytosol | 4.2.1.11 | 903893.3.1597_3.peg | -
Pyruvate Kinase | ADP + proton + Phosphoenolpyruvate -> ATP + Pyruvate | cytosol | 2.7.1.40 | - | -
L-Lactate Dehydrogenase | L-lactate + Nicotinamide adenine dinucleotide <-> proton + Nicotinamide adenine dinucleotide - reduced + Pyruvate | cytosol | 1.1.1.27 | ACIN5143_RS22485 | -
phosphoenolpyruvate synthase | ATP + Water + Pyruvate -> AMP + 2 proton + Phosphoenolpyruvate + hydrogenphosphate | cytosol | 2.7.9.2 | ACIN5143_RS20515 | -
fructose-1-phosphate kinase | ATP + D-Fructose 1-phosphate -> ADP + D-Fructose 1,6-bisphosphate + proton | cytosol | 2.7.1.56 | unknown gene and ACIN5143_RS21970 | -
Fructose-Bisphosphate Aldolase | D-Fructose 1,6-bisphosphate <-> Dihydroxyacetone phosphate + Glyceraldehyde 3-phosphate | cytosol | 4.1.2.13 | 903893.3.1151_5.peg | -
Triose-Phosphate Isomerase | Dihydroxyacetone phosphate <-> Glyceraldehyde 3-phosphate | cytosol | 5.3.1.1 | 903893.3.3794_45.peg | -
Glyceraldehyde-3-Phosphate Dehydrogenase | Glyceraldehyde 3-phosphate + Nicotinamide adenine dinucleotide + hydrogenphosphate <-> 3-Phospho-D-glyceroyl phosphate + proton + Nicotinamide adenine dinucleotide - reduced | cytosol | 1.2.1.12, 1.2.1.59 | 903893.3.3952_13.peg or 903893.3.638_11.peg | -
D-Glyceraldehyde-3-phosphate:NADP+ oxidoreductase(phosphorylating) | Glyceraldehyde 3-phosphate + Nicotinamide adenine dinucleotide phosphate + hydrogenphosphate <-> 3-Phospho-D-glyceroyl phosphate + proton + Nicotinamide adenine dinucleotide phosphate - reduced | cytosol | 1.2.1.13, 1.2.1.59 | 903893.3.2657_15.peg or 903893.3.3952_13.peg | -
Phosphoglycerate Kinase | 3-Phospho-D-glycerate + ATP <-> 3-Phospho-D-glyceroyl phosphate + ADP | cytosol | 2.7.2.3 | 903893.3.1149_30.peg | -
Fructose-Bisphosphatase | D-Fructose 1,6-bisphosphate + Water -> D-Fructose 6-phosphate + hydrogenphosphate | cytosol | 3.1.3.11 | 903893.3.2597_8.peg | -
beta-D-Glucose 6-phosphate ketol-isomerase | beta-D-glucose 6-phosphate <-> D-Fructose 6-phosphate | cytosol | 5.3.1.9 | ACIN5143_RS22460 | -
Glucose-6-Phosphate Isomerase | D-Glucose 6-phosphate <-> D-Fructose 6-phosphate | cytosol | 5.3.1.9 | 903893.3.3533_27.peg | -
Phosphoenolpyruvate Carboxykinase (GTP) | GTP + Oxaloacetate -> Carbon dioxide + GDP + Phosphoenolpyruvate | cytosol | 4.1.1.32 | 903893.3.2515_21.peg | -
Phosphofructokinase | ATP + D-Tagatose 6-phosphate -> ADP + proton + D-Tagatose 1,6-biphosphate | cytosol | 2.7.1.11 | ACIN5143_RS21970 and unknown gene | -
Phosphoglycerate Mutase | D-Glycerate 2-phosphate <-> 3-Phospho-D-glycerate | cytosol | 5.4.2.1, 5.4.2.11, 5.4.2.12 | ACIN5143_RS23290 | -
Phosphoglucomutase | D-Glucose 1-phosphate <-> D-Glucose 6-phosphate | cytosol | 5.4.2.2, 5.4.2.5, 5.4.2.8 | ACIN5143_RS06835 | -
alpha-D-Glucose 6-phosphate ketol-isomerase | D-Glucose 6-phosphate <-> beta-D-glucose 6-phosphate | cytosol | 5.3.1.9 | ACIN5143_RS22460 | -

Genes: ACIN5143_RS14620, ACIN5143_RS17355, ACIN5143_RS12435, ACIN5143_RS13755, ACIN5143_RS08160, ACIN5143_RS21275, ACIN5143_RS20840, ACIN5143_RS24375, ACIN5143_RS12780, ACIN5143_RS20825, ACIN5143_RS07250, ACIN5143_RS09870, ACIN5143_RS08155, ACIN5143_RS18565, ACIN5143_RS08280, 903893.3.1597_3.peg, 903893.3.1151_5.peg, 903893.3.2597_8.peg, ACIN5143_RS21970, ACIN5143_RS22460, 903893.3.3952_13.peg, 903893.3.638_11.peg, 903893.3.2657_15.peg, ACIN5143_RS22485, ACIN5143_RS14525, ACIN5143_RS11735, ACIN5143_RS16300, ACIN5143_RS17435, ACIN5143_RS11740, 903893.3.2515_21.peg, 903893.3.3533_27.peg, 903893.3.1149_30.peg, ACIN5143_RS23290, ACIN5143_RS06835, ACIN5143_RS20515, ACIN5143_RS18575, 903893.3.3794_45.peg

Subsystem: Glycolysis/gluconeogenesis